40520.0 (lanl/friendlyNets): Galactose metabolism
Organism: Blautia obeum
15 reactions and 22 genes.
The model file names no subsystems; reactions are grouped by the subsystem or pathway that their identifiers have in BiGG, VMH, KEGG or MetaCyc, so a group may be only a fragment of its pathway.

1. ATP:D-tagatose-6-phosphate 1-phosphotransferase (rxn02314_c0), EC 2.7.1.11, 2.7.1.144, 2.7.1.56
   D-Tagatose 6-phosphate + ATP => D-Tagatose 1,6-biphosphate + ADP + H+  (cytosol)
   Genes: WP_008703460.1 or WP_008706927.1 or WP_055060235.1 or WP_020993323.1

2. D-Galactonate hydro-lyase (rxn02173_c0), EC 4.2.1.6
   D-Galactonate => 2-Dehydro-3-deoxy-D-galactonate + H2O  (cytosol)
   Genes: WP_055060736.1

3. ATP:2-dehydro-3-deoxy-galactonokinase (rxn02429_c0), EC 2.7.1.178, 2.7.1.58
   ATP + 2-Dehydro-3-deoxy-D-galactonate => 2-Dehydro-3-deoxy-D-galactonate 6-phosphate + ADP + H+  (cytosol)
   Genes: WP_055058929.1

4. UDPglucose 4-epimerase (rxn00214_c0), EC 5.1.3.2
   UDP-glucose <=> UDP-galactose  (cytosol)
   Genes: WP_055059391.1 or WP_022380560.1

5. UDP-D-galactopyranose furanomutase (rxn00358_c0), EC 5.4.99.9
   UDP-galactose <=> UDP-D-galacto-1,4-furanose  (cytosol)
   Genes: WP_008707561.1

6. UDPglucose:alpha-D-galactose-1-phosphate uridylyltransferase (rxn00701_c0), EC 2.7.7.12
   UDP-glucose + D-Galactose 1-phosphate <=> UDP-galactose + Glucose-1-phosphate  (cytosol)
   Genes: WP_008703588.1 or WP_008706957.1

7. Protein-N(pai)-phosphohistidine:sugar N(pai)-phosphotransferase (rxn06934_c0), EC 2.7.1.69
   Dulcose + Protein N-pros-phosphohistidine <=> Protein histidine + Galactitol 1-phosphate  (cytosol)
   Genes: WP_022381030.1 or WP_022381030.1 or WP_022381030.1

8. N-Acetyl-D-galactosamine 6-phosphate amidohydrolase (rxn03504_c0), EC 3.5.1.25
   N-Acetyl-D-galactosamine 6-phosphate + H2O <=> D-Galactosamine 6-phosphate + Acetate  (cytosol)
   Genes: WP_022380839.1

9. a-galactosidase (stachyose) (rxn02596_c0), EC 3.2.1.22
   Stachyose + H2O => Galactose + Melitose  (cytosol)
   Genes: WP_055059364.1 or WP_055060618.1 or WP_055060610.1 or WP_055059360.1

10. melibiose galactohydrolase (rxn00817_c0), EC 3.2.1.22
   Melibiose + H2O <=> D-Glucose + Galactose  (cytosol)
   Genes: WP_055059364.1 or WP_055060618.1 or WP_055060610.1 or WP_055059360.1

11. ATP:D-galactose 1-phosphotransferase (rxn00808_c0), EC 2.7.1.6
   ATP + Galactose => ADP + H+ + D-Galactose 1-phosphate  (cytosol)
   Genes: WP_025581048.1

12. UTP:alpha-D-galactose-1-phosphate uridylyltransferase (rxn00355_c0), EC 2.7.7.10
   D-Galactose 1-phosphate + UTP => PPi + UDP-galactose  (cytosol)
   Genes: WP_008703588.1 or WP_008706957.1

13. Raffinose galactohydrolase (rxn00818_c0), EC 3.2.1.22
   Melitose + H2O => Sucrose + Galactose  (cytosol)
   Genes: WP_055059364.1 or WP_055060618.1 or WP_055060610.1 or WP_055059360.1

14. sucrose glucohydrolase (rxn00575_c0), EC 3.2.1.10, 3.2.1.20, 3.2.1.48
   Sucrose + H2O => D-Glucose + D-Fructose  (cytosol)
   Genes: WP_055058957.1 or WP_025580901.1 or WP_055060019.1 or WP_055060371.1

15. rxn03838 (rxn03838_c0), EC 3.2.1.22
   Manninotriose + H2O => Galactose + Melibiose  (cytosol)
   Genes: WP_055059364.1 or WP_055060618.1 or WP_055060610.1 or WP_055059360.1

Genes: WP_008703460.1, WP_008706927.1, WP_055060235.1, WP_020993323.1, WP_055060736.1, WP_055059391.1, WP_022380560.1, WP_055058929.1, WP_055058957.1, WP_025580901.1, WP_055060019.1, WP_055060371.1, WP_008707561.1, WP_022381030.1, WP_055059364.1, WP_055060618.1, WP_055060610.1, WP_055059360.1, WP_008703588.1, WP_008706957.1, WP_022380839.1, WP_025581048.1